AGORA 1.03 Lactobacillus plantarum subsp. plantarum ATCC 14917: Reactions with no subsystem
Organism: Lactobacillus plantarum subsp. plantarum ATCC 14917
8 reactions and 17 genes.

1. ATP synthase (four protons for one ATP) (ATPS4)
   ADP [cytosol] + 4 H+ [extracellular space] + phosphate [cytosol] -> ATP [cytosol] + H2O [cytosol] + 3 H+ [cytosol]
   Genes: 525338.3.peg.1749 and 525338.3.peg.1750 and 525338.3.peg.1751 and 525338.3.peg.1752 and 525338.3.peg.1753 and 525338.3.peg.1754 and 525338.3.peg.1755 and 525338.3.peg.1756

2. cytochrome oxidase bd (ubiquinol-8: 2 protons) (CYTBD)
   2 H+ [cytosol] + 0.5 O2 [cytosol] + Ubiquinol-8 [cytosol] -> H2O [cytosol] + 2 H+ [extracellular space] + Ubiquinone-8 [cytosol]
   Genes: 525338.3.peg.1649 and 525338.3.peg.1650 and 525338.3.peg.1651 and 525338.3.peg.1652

3. hydrogenase (ubiquinone-8: 2 protons) (HYD1)
   Hydrogen [cytosol] + 2 H+ [cytosol] + Ubiquinone-8 [cytosol] -> 2 H+ [extracellular space] + Ubiquinol-8 [cytosol]
   Genes: 525338.3.peg.1649

4. NADH dehydrogenase (ubiquinone-8 ) (NADH5)
   H+ + NADH + Ubiquinone-8 -> NAD+ + Ubiquinol-8  (cytosol)
   Genes: 525338.3.peg.1335 or 525338.3.peg.1347 or 525338.3.peg.230 or 525338.3.peg.25 or 525338.3.peg.2852

5. NADH dehydrogenase (demethylmenaquinone-8 & 0 protons) (NADH9)
   2-Demethylmenaquinone 8 + H+ + NADH -> 2-Demethylmenaquinol 8 + NAD+  (cytosol)
   Genes: 525338.3.peg.1335 or 525338.3.peg.1347 or 525338.3.peg.230 or 525338.3.peg.25 or 525338.3.peg.2852

6. biomass525
   0.0078094 acyl carrier protein + 0.092476 Peptidoglycan polymer (n subunits) + 0.50006 L-alanine + 0.0078094 S-Adenosyl-L-methionine + 0.28827 L-argininium(1+) + 0.23468 L-asparagine + 0.23468 L-aspartate(1-) + 40.1701 ATP + 0.0078094 calcium(2+) + 0.0078094 Chloride + 0.0078094 CoA + 0.0078094 Co2+ + 0.12988 CTP + 0.0078094 Cu2+ + 0.08898 L-cysteine + 0.011747 dATP + 0.011747 dCTP + 0.011747 dGTP + DNA replication + 0.011747 dTTP + 0.0078094 FAD + 0.0078094 Fe2+ + 0.0078094 Fe3+ + 0.25601 L-glutamine + 0.25601 L-glutamate(1-) + 0.5958 Glycine + 0.2091 GTP + 34.7965 H2O + 0.092623 L-histidine + 0.28255 L-isoleucine + 0.0078094 potassium + 0.43866 L-leucine + 0.33355 L-lysinium(1+) + 0.14934 L-methionine + 0.0078094 magnesium + 0.0078094 Mn2+ + 0.0078094 NAD+ + 0.0078094 NADP+ + 0.18056 L-phenylalanine + 0.21543 L-proline + Protein biosynthesis + 0.0078094 Pyridoxal 5-phosphate + 0.0078094 Riboflavin + RNA transcription + 0.2097 L-serine + 0.0078094 sulfate + 0.24665 L-threonine + 0.055157 L-tryptophan + 0.13425 L-tyrosine + 0.092476 Undecaprenyl diphosphate + 0.14027 UTP + 0.4116 L-valine + 0.0078094 Zinc -> 0.092476 Peptidoglycan polymer (n-1 subunits) + 40 ADP + 0.0078094 apoprotein + Produced biomass + 40 H+ + 39.9922 phosphate + 0.6024 Diphosphate  (cytosol)

7. cytochrome oxidase bd (menaquinol-8: 2 protons) (CYTBD2)
   2 H+ [cytosol] + Menaquinol 8 [cytosol] + 0.5 O2 [cytosol] -> H2O [cytosol] + 2 H+ [extracellular space] + Menaquinone 8 [cytosol]
   Genes: 525338.3.peg.1649 and 525338.3.peg.1650

8. NADH dehydrogenase (menaquinone-8 & 0 protons) (NADH10)
   H+ + Menaquinone 8 + NADH -> Menaquinol 8 + NAD+  (cytosol)
   Genes: 525338.3.peg.1335 or 525338.3.peg.1347 or 525338.3.peg.230 or 525338.3.peg.25 or 525338.3.peg.2852

Genes: 525338.3.peg.1749, 525338.3.peg.1750, 525338.3.peg.1751, 525338.3.peg.1752, 525338.3.peg.1753, 525338.3.peg.1754, 525338.3.peg.1755, 525338.3.peg.1756, 525338.3.peg.1649, 525338.3.peg.1650, 525338.3.peg.1651, 525338.3.peg.1652, 525338.3.peg.1335, 525338.3.peg.1347, 525338.3.peg.230, 525338.3.peg.25, 525338.3.peg.2852